Listeria_monocytogenes_SLCC_2540 (opencobra/cobratoolbox): NAD metabolism
Organism: Listeria monocytogenes
16 reactions and 13 genes.

1. L-aspartate oxidase, EC 1.4.3.16, 1.4.3.2
   H2O + L-aspartate(1-) + O2 → Ammonium + Hydrogen peroxide + Oxaloacetate  (cytosol)
   Genes: 879089.6.peg.2098

2. L-aspartate oxidase, EC 1.5.99
   Fumarate + L-aspartate(1-) → H+ + Iminoaspartate + Succinate  (cytosol)

3. quinolinate synthase, EC 2.5.1.72
   Iminoaspartate + Dihydroxyacetone phosphate → 2 H2O + phosphate + quinolinate(2-)  (cytosol)
   Genes: 879089.6.peg.2100

4. nicotinate-nucleotide diphosphorylase (carboxylating), EC 2.4.2.19
   2 H+ + 5-Phospho-alpha-D-ribose 1-diphosphate + quinolinate(2-) → CO2 + Diphosphate + Nicotinate D-ribonucleotide  (cytosol)
   Genes: 879089.6.peg.2099

5. nicotinate-nucleotide adenylyltransferase, EC 2.7.7.1, 2.7.7.18
   H+ + ATP + Nicotinate D-ribonucleotide → Diphosphate + Deamino-NAD+  (cytosol)
   Genes: 879089.6.peg.1569

6. NAD synthase (nh3), EC 6.3.1.5, 6.3.5.1
   ATP + Ammonium + Deamino-NAD+ → H+ + AMP + Diphosphate + NAD+  (cytosol)
   Genes: 879089.6.peg.1093

7. NAD synthase (glutamine-hydrolysing), EC 6.3.5.1
   H2O + ATP + L-glutamine + Deamino-NAD+ → H+ + AMP + Diphosphate + NAD+ + L-glutamate(1-)  (cytosol)

8. Nicotinate-nucleotide dimethylbenzimidazole phosphoribosyltransferase, EC 2.4.2.21
   Nicotinate D-ribonucleotide + 5,6-Dimethylbenzimidazole → H+ + Nicotinate + N1-(5-Phospho-alpha-D-ribosyl)-5,6-dimethylbenzimidazole  (cytosol)

9. NAPRTase, EC 2.4.2.11
   H+ + 5-Phospho-alpha-D-ribose 1-diphosphate + Nicotinate → Diphosphate + Nicotinate D-ribonucleotide  (cytosol)
   Genes: 879089.6.peg.1092

10. Nicotinate D-ribonucleotide phosphohydrolase, EC 3.1.3.-, 3.1.3.5
   H2O + Nicotinate D-ribonucleotide → phosphate + Nicotinate D-ribonucleoside  (cytosol)
   Genes: 879089.6.peg.139 or 879089.6.peg.319

11. nucleotide phosphatase, EC 2.4.2.1
   H+ + Nicotinate + alpha-D-Ribose 1-phosphate ⇌ phosphate + Nicotinate D-ribonucleoside  (cytosol)
   Genes: 879089.6.peg.1938 or 879089.6.peg.2035

12. L-aspartate oxidase, EC 1.4.3.16
   L-aspartate(1-) + O2 → H+ + Hydrogen peroxide + Iminoaspartate  (cytosol)
   Genes: 879089.6.peg.2098

13. NAD kinase, EC 2.7.1.23
   ATP + NAD+ → NADP+ + H+ + ADP  (cytosol)
   Genes: 879089.6.peg.969 or 879089.6.peg.1667

14. NAD kinase (dTTP), EC 2.7.1.23
   NAD+ + dTTP → NADP+ + H+ + dTDP  (cytosol)
   Genes: 879089.6.peg.969 or 879089.6.peg.1667

15. purine-nucleoside phosphorylase, EC 2.4.2, 2.4.2.1
   phosphate + N-Ribosylnicotinamide ⇌ H+ + Nicotinamide + alpha-D-Ribose 1-phosphate  (cytosol)
   Genes: 879089.6.peg.2035 or (879089.6.peg.1938 or 879089.6.peg.2035)

16. nicotinamidase, EC 3.5.1.19
   H2O + Nicotinamide → Ammonium + Nicotinate  (cytosol)
   Genes: 879089.6.peg.2610